Cardiolipin Biosynthesis CL(16:1(9Z)/14:0/20:5(5Z,8Z,11Z,14Z,17Z)/20:3(11Z,14Z,17Z)) (SMP0283810)

Organism: Mus musculus
Category: Metabolite Pathway / Metabolic

Summary
Cardiolipin (CL) is an important component of the inner mitochondrial membrane where it constitutes about 20% of the total lipid composition. It is essential for the optimal function of numerous enzymes that are involved in mitochondrial energy metabolism (Wikipedia). Cardiolipin biosynthesis occurs mainly in the mitochondria, but there also exists an alternative synthesis route for CDP-diacylglycerol that takes place in the endoplasmic reticulum. This second route may supplement this pathway. All membrane-localized enzymes are coloured dark green in the image. First, dihydroxyacetone phosphate (or glycerone phosphate) from glycolysis is used by the cytosolic enzyme glycerol-3-phosphate dehydrogenase [NAD(+)] to synthesize sn-glycerol 3-phosphate. Second, the mitochondrial outer membrane enzyme glycerol-3-phosphate acyltransferase esterifies an acyl-group to the sn-1 position of sn-glycerol 3-phosphate to form 1-acyl-sn-glycerol 3-phosphate (lysophosphatidic acid or LPA). Third, the enzyme 1-acyl-sn-glycerol-3-phosphate acyltransferase converts LPA into phosphatidic acid (PA or 1,2-diacyl-sn-glycerol 3-phosphate) by esterifying an acyl-group to the sn-2 position of the glycerol backbone. PA is then transferred to the inner mitochondrial membrane to continue cardiolipin synthesis. Fourth, magnesium-dependent phosphatidate cytidylyltransferase catalyzes the conversion of PA into CDP-diacylglycerol. Fifth, CDP-diacylglycerol--glycerol-3-phosphate 3-phosphatidyltransferase synthesizes phosphatidylglycerophosphate (PGP). Sixth, phosphatidylglycerophosphatase and protein-tyrosine phosphatase dephosphorylates PGP to form phosphatidylglycerol (PG). Last, cardiolipin synthase catalyzes the synthesis of cardiolipin by transferring a phosphatidyl group from a second CDP-diacylglycerol to PG. It requires a divalent metal cation cofactor.

Proteins
Glycerol-3-phosphate dehydrogenase [NAD(+)], cytoplasmic (Gpd1, P13707); Glycerol-3-phosphate dehydrogenase [NAD(+)], cytoplasmic (Gpd1, Q5DTS5); 1-Acyl-sn-glycerol-3-phosphate acyltransferase epsilon (Agpat5, Q9D1E8); 1-acyl-sn-glycerol-3-phosphate acyltransferase epsilon (Agpat5, Q8CGN6); Phosphatidate cytidylyltransferase 2 (Cds2, Q99L43); Phosphatidate cytidylyltransferase 2 (Cds2, Q6NSU1); CDP-diacylglycerol--glycerol-3-phosphate 3-phosphatidyltransferase, mitochondrial (Pgs1, Q8BHF7); CDP-diacylglycerol--glycerol-3-phosphate 3-phosphatidyltransferase, mitochondrial (Pgs1, Q8R4R7); Phosphatidylglycerophosphatase and protein-tyrosine phosphatase 1 (Ptpmt1, Q66GT5); Phosphatidylglycerophosphatase and protein-tyrosine phosphatase 1 (Ptpmt1, Q9D622); Glycerol-3-phosphate acyltransferase; Cardiolipin synthase

Genes in the diagram
Gpam, Crls1

Metabolites
CDP-DG(16:1(9Z)/14:0); Coenzyme A; Cytidine monophosphate; Cytidine triphosphate; Dihydroxyacetone phosphate; Glycerol 3-phosphate; Hydrogen Ion; LysoPA(16:1(9Z)/0:0); NAD; NADH; PA(16:1(9Z)/14:0); PG(16:0/16:0); PGP(16:1(9Z)/14:0); Phosphate; Pyrophosphate; Tetradecanoyl-CoA ; Water

Reactions among these elements
1. Dihydroxyacetone phosphate + NADH => Glycerol 3-phosphate + NAD; catalyst: Glycerol-3-phosphate dehydrogenase [NAD(+)], cytoplasmic (Gpd1)

References
PMID 3027100, PMID 3755721, PMID 3015943, PMID 1721057, PMID 16682971, PMID 16141072